Tyrosine Biosynthesis (PW327366)

Organism: Proteus mirabilis HI4320
Category: Metabolic
Propagated by homology from PW000806

Summary:
Tyrosine is one of the amino acid used in protein synthesis. The tyrosine biosynthesis pathways is connected with the chorismate biosynthesis pathway. Chorismate biosynthesis produce the chorismate, which can further be converted to prephenate by T-protein. Combined with cofactor, NAD, prephenate has been further converted to 4-Hydroxyphenylpyruvic acid by T-protein with generated NADH and carbon dioxide. Tyrosine aminotransferase catalyzes 4-Hydroxyphenylpyruvic acid to tyrosine, and also converts glutamic acid to oxoglutaric acid. Tyrosine will be further catalyzed into various molecules such as 2-iminoacetate, p-Cresol, 5'Deoxyadenosine and L-Methionine; or it will be exported from cell via the lysine exporter.